Cardiolipin Biosynthesis CL(i-12:0/a-21:0/a-21:0/18:2(9Z,11Z))[rac] (SMP0424059)

Organism: Mus musculus
Category: Metabolite Pathway / Metabolic

Reactions among these elements
1. Dihydroxyacetone phosphate + NADH => Glycerol 3-phosphate + NAD; catalysed by Glycerol-3-phosphate dehydrogenase [NAD(+)], cytoplasmic (Gpd1)
2. Isododecanoyl-CoA + Glycerol 3-phosphate => Coenzyme A + LysoPA(i-12:0/0:0); catalysed by Glycerol-3-phosphate acyltransferase
3. LysoPA(i-12:0/0:0) + Anteisoheneicosanoyl-CoA => PA(i-12:0/a-21:0) + Coenzyme A; catalysed by 1-Acyl-sn-glycerol-3-phosphate acyltransferase epsilon
4. Cytidine triphosphate + PA(i-12:0/a-21:0) => Pyrophosphate + CDP-DG(i-12:0/a-21:0); catalysed by Phosphatidate cytidylyltransferase 2
5. CDP-DG(i-12:0/a-21:0) + Glycerol 3-phosphate => PGP(i-12:0/a-21:0) + Cytidine monophosphate; catalysed by CDP-diacylglycerol--glycerol-3-phosphate 3-phosphatidyltransferase, mitochondrial

Proteins
Glycerol-3-phosphate dehydrogenase [NAD(+)], cytoplasmic (Gpd1, P13707); Glycerol-3-phosphate dehydrogenase [NAD(+)], cytoplasmic (Gpd1, Q5DTS5); 1-Acyl-sn-glycerol-3-phosphate acyltransferase epsilon (Agpat5, Q9D1E8); 1-acyl-sn-glycerol-3-phosphate acyltransferase epsilon (Agpat5, Q8CGN6); Phosphatidate cytidylyltransferase 2 (Cds2, Q99L43); Phosphatidate cytidylyltransferase 2 (Cds2, Q6NSU1); CDP-diacylglycerol--glycerol-3-phosphate 3-phosphatidyltransferase, mitochondrial (Pgs1, Q8BHF7); CDP-diacylglycerol--glycerol-3-phosphate 3-phosphatidyltransferase, mitochondrial (Pgs1, Q8R4R7); Phosphatidylglycerophosphatase and protein-tyrosine phosphatase 1 (Ptpmt1, Q66GT5); Phosphatidylglycerophosphatase and protein-tyrosine phosphatase 1 (Ptpmt1, Q9D622); Glycerol-3-phosphate acyltransferase; Cardiolipin synthase

Genes in the diagram
Gpam, Crls1

Metabolites
Anteisoheneicosanoyl-CoA; CDP-DG(a-21:0/18:2(9Z,11Z)); CDP-DG(i-12:0/a-21:0); Coenzyme A; Cytidine monophosphate; Cytidine triphosphate; Dihydroxyacetone phosphate; Glycerol 3-phosphate; Hydrogen Ion; Isododecanoyl-CoA; LysoPA(i-12:0/0:0); NAD; NADH; PA(i-12:0/a-21:0); PG(16:0/16:0); PGP(i-12:0/a-21:0); Phosphate; Pyrophosphate; Water

Description
Cardiolipin (CL) is an important component of the inner mitochondrial membrane where it constitutes about 20% of the total lipid composition. It is essential for the optimal function of numerous enzymes that are involved in mitochondrial energy metabolism (Wikipedia). Cardiolipin biosynthesis occurs mainly in the mitochondria, but there also exists an alternative synthesis route for CDP-diacylglycerol that takes place in the endoplasmic reticulum. This second route may supplement this pathway. All membrane-localized enzymes are coloured dark green in the image. First, dihydroxyacetone phosphate (or glycerone phosphate) from glycolysis is used by the cytosolic enzyme glycerol-3-phosphate dehydrogenase [NAD(+)] to synthesize sn-glycerol 3-phosphate. Second, the mitochondrial outer membrane enzyme glycerol-3-phosphate acyltransferase esterifies an acyl-group to the sn-1 position of sn-glycerol 3-phosphate to form 1-acyl-sn-glycerol 3-phosphate (lysophosphatidic acid or LPA). Third, the enzyme 1-acyl-sn-glycerol-3-phosphate acyltransferase converts LPA into phosphatidic acid (PA or 1,2-diacyl-sn-glycerol 3-phosphate) by esterifying an acyl-group to the sn-2 position of the glycerol backbone. PA is then transferred to the inner mitochondrial membrane to continue cardiolipin synthesis. Fourth, magnesium-dependent phosphatidate cytidylyltransferase catalyzes the conversion of PA into CDP-diacylglycerol. Fifth, CDP-diacylglycerol--glycerol-3-phosphate 3-phosphatidyltransferase synthesizes phosphatidylglycerophosphate (PGP). Sixth, phosphatidylglycerophosphatase and protein-tyrosine phosphatase dephosphorylates PGP to form phosphatidylglycerol (PG). Last, cardiolipin synthase catalyzes the synthesis of cardiolipin by transferring a phosphatidyl group from a second CDP-diacylglycerol to PG. It requires a divalent metal cation cofactor.

References
PMID 3027100, PMID 3755721, PMID 3015943, PMID 1721057, PMID 16682971, PMID 16141072